One subsystem of NP_bin_42_pep (JianfengLiu1/Biohydrogen_GEMs_iMeta), a genome-scale metabolic model of an organism or community that the file does not name: 8 reactions and 4 genes.
The model file names no subsystems; reactions are grouped by the subsystem or pathway that their identifiers have in BiGG, VMH, KEGG or MetaCyc, so a group may be only a fragment of its pathway.

1. AAAN
   Acetaldehyde + Acetyl-CoA + H+ + NADH <-> S-acetoin + CoA + NAD+  (cytosol)
   Genes: NP_bin_42_GM001845

2. Alcohol dehydrogenase (butanol) NADP depnedent, EC 1.1.1.-, 1.1.1.1, 1.1.1.188, 1.1.1.2, 1.1.1.21
   Butanol + NADP+ -> Butanal + H+ + NADPH  (cytosol)
   KEGG R03545; MetaNetX MNXR95729

3. 3-HYDROXYBUTYRATE-DEHYDROGENASE-RXN, EC 1.1.1.30
   (R)-3-Hydroxybutanoate + NAD+ <-> Acetoacetate + H+ + NADH  (cytosol)
   Genes: NP_bin_42_GM000787 or NP_bin_42_GM001877
   Rhea 20521, 20522; KEGG R01361; MetaNetX MNXR96232

4. HCO3 equilibration reaction, EC 4.2.1.1
   CO2 + H2O <-> H+ + Bicarbonate  (cytosol)
   Genes: none (spontaneous)
   Rhea 10748, 10749; KEGG R00132, R10092; MetaNetX MNXR100482

5. Acetoin dehydrogenase, EC 1.1.1.303
   R Acetoin + NAD+ -> Diacetyl + H+ + NADH  (cytosol)
   Genes: NP_bin_42_GM000787
   Rhea 22900, 22901; KEGG R02855; MetaNetX MNXR95419

6. ACTD_1
   Diacetyl + NADH + H+ -> R Acetoin + NAD+  (cytosol)
   Genes: NP_bin_42_GM002504

7. Acetoin dehydrogenase
   R Acetoin + NADP+ -> Diacetyl + H+ + NADPH  (cytosol)
   Genes: NP_bin_42_GM000787
   KEGG R02856; MetaNetX MNXR95421

8. SAOR
   Diacetyl + NADH + H+ -> S-acetoin + NAD+  (cytosol)
   Genes: NP_bin_42_GM002504

Genes: NP_bin_42_GM001845, NP_bin_42_GM000787, NP_bin_42_GM002504, NP_bin_42_GM001877

Subsystem: Butanoate metabolism